Pentose and glucuronate interconversions in Sinorhizobium meliloti 1021
Subsystem of Sinorhizobium_meliloti_1021_SEED_model (diCenzo-GC/S_meliloti_TnSeq_redundancy), a genome-scale metabolic model of Sinorhizobium meliloti 1021. It holds 16 reactions and 21 genes.
The model file names no subsystems; reactions are grouped by the subsystem or pathway that their identifiers have in BiGG, VMH, KEGG or MetaCyc, so a group may be only a fragment of its pathway.

1. D-Xylonate hydro-lyase, EC 4.2.1.82
   D-Xylonate -> H2O + 2-Dehydro-3-deoxy-D-xylonate  (cytosol_0)
   Genes: sma0235

2. ATP:L-ribulose 5-phosphotransferase, EC 2.7.1.16
   ATP + L-Ribulose <-> L-ribulose-5-phosphate + ADP  (cytosol_0)
   Genes: smb20852

3. D-Galacturonate ketol-isomerase, EC 5.3.1.12
   D-Galacturonate <-> D-Tagaturonate  (cytosol_0)
   Genes: smb21354

4. D-Altronate hydro-lyase, EC 4.2.1.7
   D-Altronate -> 2-keto-3-deoxygluconate + H2O  (cytosol_0)
   Genes: smc02776

5. D-mannonate hydro-lyase, EC 4.2.1.8
   D-Mannonate -> 2-keto-3-deoxygluconate + H2O  (cytosol_0)
   Genes: smb20446

6. ATP:D-ribulose 5-phosphotransferase, EC 2.7.1.47
   ATP + D-Ribulose <-> D-Ribulose5-phosphate + ADP  (cytosol_0)
   Genes: smc01503 or smb20852 or smc01618

7. ATP:L-rhamnulose 1-phosphotransferase, EC 2.7.1.5
   ATP + L-Lyxulose <-> ADP + L-Xylulose 1-phosphate  (cytosol_0)
   Genes: smb20489

8. D-Mannonate:NAD+ 5-oxidoreductase, EC 1.1.1.57
   D-Mannonate + NAD <-> H+ + D-Fructuronate + NADH  (cytosol_0)
   Genes: smb20749

9. D-Glucuronate ketol-isomerase, EC 5.3.1.12
   Glucuronate <-> D-Fructuronate  (cytosol_0)
   Genes: smb21354

10. 2,5-dioxopentanoate:NADP+ 5-oxidoreductase, EC 1.2.1.26
   2,5-Dioxopentanoate + NADP + H2O -> 2 H+ + 2-Oxoglutarate + NADPH  (cytosol_0)
   Genes: smb20262 or smb20891

11. D-Xylose ketol-isomerase, EC 5.3.1.5
   Xylose <-> D-Lyxulose  (cytosol_0)
   Genes: smc03163

12. ATP:D-xylulose 5-phosphotransferase, EC 2.7.1.17
   ATP + D-Lyxulose <-> D-Xylulose5-phosphate + ADP  (cytosol_0)
   Genes: smc03164 or smc02334

13. Xylitol:NAD+ 2-oxidoreductase (D-xylulose-forming), EC 1.1.1.9
   NAD + Xylitol <-> H+ + D-Lyxulose + NADH  (cytosol_0)
   Genes: smc01992

14. D-arabinitol:NAD 4-oxidoreductase, EC 1.1.1.11
   NAD + D-Lyxitol <-> H+ + NADH + D-Lyxulose  (cytosol_0)
   Genes: smc01500

15. UTP:alpha-D-glucose-1-phosphate uridylyltransferase, EC 2.7.7.9
   Glucose-1-phosphate + UTP <-> UDP-glucose + PPi  (cytosol_0)
   Genes: smc04023 or smb20960

16. UDPglucose:NAD+ oxidoreductase, EC 1.1.1.22
   H2O + UDP-glucose + 2 NAD <-> 3 H+ + 2 NADH + UDPglucuronate  (cytosol_0)
   Genes: smb21051 or smb21256 or smc02641

Genes: smc03164, smc02334, sma0235, smb20852, smb21354, smc02776, smb20446, smc01503, smc01618, smb20489, smb20749, smb20262, smb20891, smc03163, smc01992, smb21051, smb21256, smc02641, smc04023, smb20960, smc01500